Lactobacillus jensenii IM3 (Tjmoutinho/Lactobacillus): Arginine and proline metabolism
Organism: Lactobacillus jensenii IM3
8 reactions and 6 genes.
The model file names no subsystems; reactions are grouped by the subsystem or pathway that their identifiers have in BiGG, VMH, KEGG or MetaCyc, so a group may be only a fragment of its pathway.

1. Creatinine iminohydrolase, EC 3.5.4.1, 3.5.4.21
   H2O + H+ + Creatinine <=> NH3 + N-Methylhydantoin  (cytosol)
   Genes: 1434657_._3_._peg_._160

2. 1-Pyrroline-4-hydroxy-2-carboxylate aminohydrolase (decyclizing), EC 3.5.4.22
   NH3 + 2,5-Dioxopentanoate => H2O + H+ + 1-Pyrroline-4-hydroxy-2-carboxylate  (cytosol)
   Genes: 1434657_._3_._peg_._162

3. L-glutamate 5-semialdehyde dehydratase (spontaneous)
   L-Glutamate5-semialdehyde => H2O + H+ + 1-Pyrroline-5-carboxylate  (cytosol)

4. L-Arginine iminohydrolase, EC 3.5.3.6
   H2O + L-Arginine => NH3 + Citrulline  (cytosol)
   Genes: 1434657_._3_._peg_._1238 or 1434657_._3_._peg_._1238

5. L-Arginine:4-aminobutanoate amidinotransferase, EC 2.1.4.1
   L-Arginine + GABA <=> Ornithine + 4-Guanidinobutanoate  (cytosol)
   Genes: 1434657_._3_._peg_._360

6. L-ornithine carboxy-lyase (putrescine-forming), EC 4.1.1.17
   Ornithine + H+ => CO2 + Putrescine  (cytosol)
   Genes: 1434657_._3_._peg_._322

7. Carbamoyl-phosphate:L-ornithine carbamoyltransferase, EC 2.1.3.3
   Ornithine + Carbamoylphosphate => Phosphate + H+ + Citrulline  (cytosol)
   Genes: 1434657_._3_._peg_._1236

8. N2-succinyl-L-arginine iminohydrolase (decarboxylating), EC 2.6.1.69, 3.5.3.23
   2 H2O + 2 H+ + N2-Succinyl-L-arginine => CO2 + 2 NH3 + N2-Succinyl-L-ornithine  (cytosol)
   Genes: 1434657_._3_._peg_._1238

Genes: 1434657_._3_._peg_._160, 1434657_._3_._peg_._322, 1434657_._3_._peg_._162, 1434657_._3_._peg_._1238, 1434657_._3_._peg_._360, 1434657_._3_._peg_._1236